FOLATE METABOLISM in an organism or community that the file does not name
Subsystem of AUG15_reduced_model_CF_WT_P6_Bio143 (LewisLabUCSD/iCHO3K), a genome-scale metabolic model of an organism or community that the file does not name. It holds 31 reactions and 11 genes.

- H+ + NADPH + 7,8-dihydrofolate ⇌ NADP+ + 5,6,7,8-tetrahydrofolate in the cytosol. dihydrofolate reductase (EC 1.5.1.3), encoded by Dhfr.
- 4 atp c10h12n5o13p3 + 4 l-glutamate(1-) + 5,6,7,8-tetrahydrofolate → 4 H+ + 4 phosphate + 4 adp c10h12n5o10p2 + pentaglutamyl folate (thf) in the cytosol. folylpolyglutamate synthetase, encoded by Fpgs.
- atp c10h12n5o13p3 + l-glutamate(1-) + pentaglutamyl folate (thf) → H+ + phosphate + adp c10h12n5o10p2 + hexaglutamyl folate (thf) in the cytosol. folylpolyglutamate synthetase, encoded by Fpgs.
- atp c10h12n5o13p3 + l-glutamate(1-) + hexaglutamyl folate (thf) → H+ + phosphate + adp c10h12n5o10p2 + heptaglutamyl folate (thf) in the cytosol. folylpolyglutamate synthetase, encoded by Fpgs.
- atp c10h12n5o13p3 + formate + 5,6,7,8-tetrahydrofolate → phosphate + adp c10h12n5o10p2 + 10-formyltetrahydrofolate in the cytosol. Formate-tetrahydrofolate ligase, encoded by Mthfd1.
- 4 atp c10h12n5o13p3 + 4 l-glutamate(1-) + 10-formyltetrahydrofolate → 4 H+ + 4 phosphate + 4 adp c10h12n5o10p2 + 10-formyltetrahydrofolate-[glu](5) in the cytosol. folylpolyglutamate synthetase (10fthf), encoded by Fpgs.
- atp c10h12n5o13p3 + l-glutamate(1-) + 10-formyltetrahydrofolate-[glu](5) → H+ + phosphate + adp c10h12n5o10p2 + 10-formyltetrahydrofolate-[glu](6) in the cytosol. folylpolyglutamate synthetase (10fthf), encoded by Fpgs.
- atp c10h12n5o13p3 + l-glutamate(1-) + 10-formyltetrahydrofolate-[glu](6) → H+ + phosphate + adp c10h12n5o10p2 + 10-formyltetrahydrofolate-[glu](7) in the cytosol. folylpolyglutamate synthetase (10fthf), encoded by Fpgs.
- h2o + 5,10-methenyltetrahydrofolate ⇌ H+ + 10-formyltetrahydrofolate in the cytosol. methenyltetrahydrofolate cyclohydrolase (EC 1.5.1.15, 3.5.4.9), encoded by Mthfd1.
- 4 atp c10h12n5o13p3 + 4 l-glutamate(1-) + 7,8-dihydrofolate → 4 H+ + 4 phosphate + 4 adp c10h12n5o10p2 + pentaglutamyl folate (dhf) in the cytosol. folylpolyglutamate synthetase (DHF), encoded by Fpgs.
- atp c10h12n5o13p3 + l-glutamate(1-) + pentaglutamyl folate (dhf) → H+ + phosphate + adp c10h12n5o10p2 + haxglutamyl folate (dhf) in the cytosol. folylpolyglutamate synthetase (DHF), encoded by Fpgs.
- atp c10h12n5o13p3 + l-glutamate(1-) + haxglutamyl folate (dhf) → H+ + phosphate + adp c10h12n5o10p2 + heptaglutamyl folate (dhf) in the cytosol. folylpolyglutamate synthetase (DHF), encoded by Fpgs.
- h2o + 10-formyltetrahydrofolate-[glu](7) → l-glutamate(1-) + 10-formyltetrahydrofolate-[glu](6) in the lysosome. Gamma-glutamyl hydrolase (10FTHF7GLU), lysosomal, encoded by Ggh.
- h2o + 10-formyltetrahydrofolate-[glu](6) → l-glutamate(1-) + 10-formyltetrahydrofolate-[glu](5) in the lysosome. Gamma-glutamyl hydrolase (10FTHF6GLU), lysosomal, encoded by Ggh.
- 4 h2o + 10-formyltetrahydrofolate-[glu](5) → 4 l-glutamate(1-) + 10-formyltetrahydrofolate in the lysosome. Gamma-glutamyl hydrolase (10FTHF5GLU), lysosomal, encoded by Ggh.
- h2o + heptaglutamyl folate (dhf) → l-glutamate(1-) + haxglutamyl folate (dhf) in the lysosome. Gamma-glutamyl hydrolase (7DHF), lysosomal, encoded by Ggh.
- h2o + haxglutamyl folate (dhf) → l-glutamate(1-) + pentaglutamyl folate (dhf) in the lysosome. Gamma-glutamyl hydrolase (6DHF), lysosomal, encoded by Ggh.
- 4 h2o + pentaglutamyl folate (dhf) → 4 l-glutamate(1-) + 7,8-dihydrofolate in the lysosome. Gamma-glutamyl hydrolase (5DHF), lysosomal, encoded by Ggh.
- h2o + heptaglutamyl folate (thf) → l-glutamate(1-) + hexaglutamyl folate (thf) in the lysosome. Gamma-glutamyl hydrolase (7THF), lysosomal, encoded by Ggh.
- h2o + hexaglutamyl folate (thf) → l-glutamate(1-) + pentaglutamyl folate (thf) in the lysosome. Gamma-glutamyl hydrolase (6THF), lysosomal, encoded by Ggh.
- 4 h2o + pentaglutamyl folate (thf) → 4 l-glutamate(1-) + 5,6,7,8-tetrahydrofolate in the lysosome. Gamma-glutamyl hydrolase (5THF), lysosomal, encoded by Ggh.
- NADP+ + 5,10-methylenetetrahydrofolate ⇌ NADPH + 5,10-methenyltetrahydrofolate in the cytosol. methylenetetrahydrofolate dehydrogenase (NADP) (EC 1.5.1.5), encoded by Mthfd1.
- NAD+ + 5,10-methylenetetrahydrofolate ⇌ NADH + 5,10-methenyltetrahydrofolate in the cytosol. methylenetetrahydrofolate dehydrogenase (NAD) (EC 1.5.1.15), encoded by Mthfd2 or Mthfd1l or LOC100760811.
- NAD+ + 5,10-methylenetetrahydrofolate ⇌ NADH + 5,10-methenyltetrahydrofolate in the mitochondrion. methylenetetrahydrofolate dehydrogenase (NAD), mitochondrial (EC 1.5.1.15), encoded by Mthfd2 or LOC100760811.
- h2o + 5,10-methenyltetrahydrofolate ⇌ H+ + 10-formyltetrahydrofolate in the mitochondrion. methenyltetrahydrifikate cyclohydrolase, mitochondrial (EC 1.5.1.15, 3.5.4.9), encoded by Mthfd2 or Mthfd1l or LOC100760811.
- h2o + NADP+ + 10-formyltetrahydrofolate → H+ + co2 + NADPH + 5,6,7,8-tetrahydrofolate in the mitochondrion. formyltetrahydrofolate dehydrogenase, mitochondrial, encoded by Aldh1l2.
- atp c10h12n5o13p3 + 5,6,7,8-tetrahydrofolate + formate → adp c10h12n5o10p2 + phosphate + 10-formyltetrahydrofolate in the mitochondrion. formate-tetrahydrofolate ligase, mitochondrial, encoded by Mthfd1l.
- NADP+ + 5,10-methylenetetrahydrofolate ⇌ NADPH + 5,10-methenyltetrahydrofolate in the mitochondrion. methylenetetrahydrofolate dehydrogenase (NADP), mitochondrial (EC 1.5.1.5), encoded by Mthfd2 or Mthfd1l or LOC100760811.
- h2o + 5,10-methenyltetrahydrofolate → H+ + 5-formyltetrahydrofolate in the mitochondrion. S-Aminomethyldihydrolipoylprotein:(6S)-tetrahydrofolate aminomethyltransferase (ammonia-forming) One carbon pool by folate EC:2.1.2.10, encoded by Amt.
- atp c10h12n5o13p3 + 5-formyltetrahydrofolate → adp c10h12n5o10p2 + phosphate + 5,10-methenyltetrahydrofolate in the mitochondrion. 5-Formyltetrahydrofolate cyclo-ligase (ADP-forming) One carbon pool by folate EC:6.3.3.2, encoded by Mthfs.
- 2 H+ + NADPH + 5,10-methylenetetrahydrofolate → NADP+ + 5-methyltetrahydrofolate in the cytosol. 5,10-methylenetetrahydrofolatereductase (NADPH) (EC 1.5.1.20), encoded by Mthfr.

Genes: Aldh1l2, Dhfr, Fpgs, Mthfd1, Mthfd1l, Ggh, Mthfd2, LOC100760811, Mthfr, Amt, Mthfs